blankName (saracardoso/Metabolic_Models): Beta oxidation of unsaturated fatty acids (n-7) (mitochondrial)
Organism: Homo sapiens
17 reactions and 14 genes.

reaction | equation | compartment | EC | gene rule | PMID
MAR03240 | (13Z)-eicosenoyl-CoA + FAD -> FADH2 + trans,cis-2,13-eicosadienoyl-CoA | mitochondria | 1.3.8.7, 1.3.8.8, 1.3.8.9, 1.3.99.- | ACADVL or ACADL or ACADM or ACAD9 | -
MAR03241 | H2O + trans,cis-2,13-eicosadienoyl-CoA -> 3(S)-hydroxy-13-cis-eicosenoyl-CoA | mitochondria | 4.2.1.17 | HADHA and EHHADH and ECHS1 | -
MAR03242 | 3(S)-hydroxy-13-cis-eicosenoyl-CoA + NAD+ -> 3-oxo-13-cis-eicosenoyl-CoA + H+ + NADH | mitochondria | 1.1.1.35, 1.1.1.211 | HSD17B10 and HADHA and HADH | -
MAR03243 | 3-oxo-13-cis-eicosenoyl-CoA + CoA -> acetyl-CoA + cis-vaccenoyl-CoA | mitochondria | 2.3.1.16, 1.1.1.211 | HADHA and HADHB and ACAA2 | -
MAR03244 | cis-vaccenoyl-CoA + FAD -> FADH2 + trans,cis-octadeca-2,11-dienoyl-CoA | mitochondria | 1.3.8.7, 1.3.8.8, 1.3.8.9, 1.3.99.- | ACADVL or ACADL or ACADM or ACAD9 | -
MAR03245 | H2O + trans,cis-octadeca-2,11-dienoyl-CoA -> (S)-3-hydroxy-11-cis-octadecenoyl-CoA | mitochondria | 4.2.1.17 | HADHA and EHHADH and ECHS1 | -
MAR03246 | (S)-3-hydroxy-11-cis-octadecenoyl-CoA + NAD+ -> 3-oxo-11-cis-octadecenoyl-CoA + H+ + NADH | mitochondria | 1.1.1.35, 1.1.1.211 | HSD17B10 and HADHA and HADH | -
MAR03247 | 3-oxo-11-cis-octadecenoyl-CoA + CoA -> acetyl-CoA + palmitoleoyl-CoA | mitochondria | 2.3.1.16, 1.1.1.211 | HADHA and HADHB and ACAA2 | -
MAR03250 | FAD + palmitoleoyl-CoA -> FADH2 + trans,cis-hexadeca-2,9-dienoyl-CoA | mitochondria | 1.3.8.7, 1.3.8.8, 1.3.8.9, 1.3.99.- | ACADVL or ACADL or ACADM or ACAD9 | 1047780, 8973539, 11135616
MAR03252 | H2O + trans,cis-hexadeca-2,9-dienoyl-CoA -> (S)-3-hydroxypalmitoleoyl-CoA | mitochondria | 4.2.1.17 | HADHA and EHHADH and ECHS1 | 9920399, 10407780, 9568246, 7923814
MAR03254 | (S)-3-hydroxypalmitoleoyl-CoA + NAD+ -> 3-oxopalmitoleoyl-CoA + H+ + NADH | mitochondria | 1.1.1.35, 1.1.1.211 | HSD17B10 and HADHA and HADH | 7923814, 8319713, 11427448, 9920399
MAR03256 | 3-oxopalmitoleoyl-CoA + CoA -> (7Z)-tetradecenoyl-CoA + acetyl-CoA | mitochondria | 2.3.1.16, 1.1.1.211 | HADHA and HADHB and ACAA2 | 7923814, 9920399, 9568246
MAR03258 | (7Z)-tetradecenoyl-CoA + FAD -> FADH2 + trans,cis-myristo-2,7-dienoyl-CoA | mitochondria | 1.3.8.7, 1.3.8.8, 1.3.8.9, 1.3.99.- | ACADVL or ACADL or ACADM or ACAD9 | 1047780, 8973539, 11135616
MAR03260 | H2O + trans,cis-myristo-2,7-dienoyl-CoA -> cis-(3S)-hydroxytetradec-7-enoyl-CoA | mitochondria | 4.2.1.17 | HADHA and EHHADH and ECHS1 | 9568246, 7923814, 9920399, 10407780
MAR03262 | cis-(3S)-hydroxytetradec-7-enoyl-CoA + NAD+ -> 3-oxomyrist-7-enoyl-CoA + H+ + NADH | mitochondria | 1.1.1.35, 1.1.1.211 | HSD17B10 and HADHA and HADH | 8319713, 11427448, 9920399, 7923814
MAR03264 | 3-oxomyrist-7-enoyl-CoA + CoA -> (5Z)-dodecenoyl-CoA + acetyl-CoA | mitochondria | 2.3.1.16, 1.1.1.211 | HADHA and HADHB and ACAA2 | 9920399, 9568246, 7923814
MAR03272 | (2E)-dodecenoyl-CoA <-> (5Z)-dodecenoyl-CoA | mitochondria | 5.3.3.8, 5.3.3.- | ECH1 or ECI1 or ECI2 | 8486162

Genes: ACADVL, ACADL, ACADM, ACAD9, HADHA, EHHADH, ECHS1, HSD17B10, HADH, HADHB, ACAA2, ECH1, ECI1, ECI2